One subsystem of Oxford Tomato Core Model (ljs1002/Shameer-et-al-Predicting-metabolism-during-growth-by-osmotic-cell-expansion), a genome-scale metabolic model of an organism or community that the file does not name: 5 reactions.

- 0.8 PRPP + 0.2 aPRPP + L-Glutamine + H2O → 2.15 H+ + L-Glutamate + 0.5 5-P-BETA-D-RIBOSYL-AMINE + 0.55 PPi + 0.5 5-P-BETA-D-RIBOSYL-AMINE + 0.45 bPPI in the plastid. PRPPAMIDOTRANS-RXN:Amidophosphoribosyltransferase (EC 2.4.2.14), no gene assigned.
- 0.18 H+ + 0.9 ATP + 0.1 aATP + 0.5 5-P-BETA-D-RIBOSYL-AMINE + 0.5 5-P-BETA-D-RIBOSYL-AMINE + Glycine → 0.42 5-PHOSPHO-RIBOSYL-GLYCINEAMIDE + 0.2 aADP + 0.8 ADP + 0.58 5-PHOSPHO-RIBOSYL-GLYCINEAMIDE + Pi in the plastid. GLYRIBONUCSYN-RXN:Phosphoribosylamine--glycine ligase (EC 6.3.4.13), no gene assigned.
- 10-FORMYL-THF + 0.58 5-PHOSPHO-RIBOSYL-GLYCINEAMIDE + 0.42 5-PHOSPHO-RIBOSYL-GLYCINEAMIDE → 5-P-RIBOSYL-N-FORMYLGLYCINEAMIDE + Tetrahydrofolate + 0.58 H+ in the plastid. GART-RXN:Phosphoribosylglycinamide formyltransferase (EC 2.1.2.2), no gene assigned.
- 0.1 aATP + H2O + 0.9 ATP + 5-P-RIBOSYL-N-FORMYLGLYCINEAMIDE + L-Glutamine → 0.8 ADP + 1.7 H+ + Pi + L-Glutamate + 0.2 aADP + 0.2 5-PHOSPHORIBOSYL-N-FORMYLGLYCINEAMIDINE + 0.8 5-PHOSPHORIBOSYL-N-FORMYLGLYCINEAMIDINE in the plastid. FGAMSYN-RXN:phosphoribosylformylglycinamidine synthetase (EC 6.3.5.3), no gene assigned.
- 0.1 aATP + 0.8 5-PHOSPHORIBOSYL-N-FORMYLGLYCINEAMIDINE + 0.9 ATP + 0.2 5-PHOSPHORIBOSYL-N-FORMYLGLYCINEAMIDINE → 0.8 ADP + 0.64 H+ + 0.54 5-PHOSPHORIBOSYL-5-AMINOIMIDAZOLE + 0.2 aADP + 0.46 5-PHOSPHORIBOSYL-5-AMINOIMIDAZOLE + Pi in the plastid. AIRS-RXN:NIL (EC 6.3.3.1), no gene assigned.

Subsystem: 5-aminoimidazole ribonucleotide biosynthesis II